# Degradation of aromatic compounds - Nguyenibacter sp. L1
KEGG pathway ngu01220
Organism: Nguyenibacter sp. L1 (Prokaryotes > Bacteria > Alphaproteobacteria > Nguyenibacter)
The steps and any description are KEGG's general ones. This genome's genes are matched to them by orthology.
Class: Pathway map

Microorganisms are known to be capable of degrading diverse chemical substances including man-made chemicals in the environment that are mostly aromatic compounds. This diagram illustrates combination patterns of reaction modules for biodegradation of aromatic compounds, consisting of three main types of ring dihydroxylation modules, followed by meta- or ortho-cleavage modules, together with an optional preprocessing module for converting methyl group to carboxyl group on the aromatic ring.

Reactions:
2-Hydroxymuconate <=> gamma-Oxalocrotonate (R03966, EC 5.3.2.6). Catalysed by 4-oxalocrotonate tautomerase: QN315_07210.
2-Hydroxy-2,4-pentadienoate => 4-Hydroxy-2-oxopentanoate. 2-Hydroxy-2,4-pentadienoate + H2O <=> 4-Hydroxy-2-oxopentanoate (R02601, EC 4.2.1.80). Catalysed by 2-keto-4-pentenoate hydratase: QN315_11275.
2-Hydroxy-5-methyl-cis,cis-muconate <=> 2-Oxo-5-methyl-cis-muconate (R05389, EC 5.3.2.6). Catalysed by 4-oxalocrotonate tautomerase: QN315_07210.
epsilon-Caprolactone => 6-Hydroxyhexanoic acid. epsilon-Caprolactone + H2O <=> 6-Hydroxyhexanoic acid (R03751, EC 3.1.1.17). Catalysed by gluconolactonase: QN315_13670.
4-Hydroxyphenylacetate => 3,4-Dihydroxyphenylacetate. 4-Hydroxyphenylacetate + Oxygen + NADH + H+ <=> 3,4-Dihydroxyphenylacetate + NAD+ + H2O (R02698, EC 1.14.14.9). Catalysed by 4-hydroxyphenylacetate 3-monooxygenase: QN315_04240.
1-Hydroxymethylnaphthalene => 1-Naphthaldehyde. 1-Hydroxymethylnaphthalene + NAD+ <=> 1-Naphthaldehyde + NADH + H+ (R06917, EC 1.1.1.1). Catalysed by S-(hydroxymethyl)glutathione dehydrogenase / alcohol dehydrogenase: QN315_11815; alcohol dehydrogenase, propanol-preferring: QN315_04895, QN315_06400.
(2-Naphthyl)methanol => 2-Naphthaldehyde. (2-Naphthyl)methanol + NAD+ <=> 2-Naphthaldehyde + NADH + H+ (R06927, EC 1.1.1.1). Catalysed by S-(hydroxymethyl)glutathione dehydrogenase / alcohol dehydrogenase: QN315_11815; alcohol dehydrogenase, propanol-preferring: QN315_04895, QN315_06400.
